AGORA2 Enterococcus faecium VRE 84: Glycine, serine, alanine, and threonine metabolism
Organism: Enterococcus faecium VRE 84
8 reactions and 8 genes.

reaction | equation | compartment | EC | gene rule | PMID
ASAD: aspartate-semialdehyde dehydrogenase | L-Aspartate 4-semialdehyde + NADP+ + phosphate <=> 4-Phospho-L-aspartate + H+ + NADPH | cytosol | 1.2.1.11 | 1157475.3.460_2.peg | -
ASPK: aspartate kinase | L-aspartate + ATP <=> 4-Phospho-L-aspartate + ADP | cytosol | 2.7.2.4 | 1157475.3.461.peg | -
GCCb: glycine cleavage complex | S-Aminomethyldihydrolipoylprotein + 5,6,7,8-Tetrahydrofolate => Dihydrolipolprotein + 5,10-Methylenetetrahydrofolate + Ammonium | cytosol | 2.1.2.10 | SMG_RS06600 and unknown gene | -
GCCc: glycine-cleavage complex | Dihydrolipolprotein + NAD+ => H+ + Lipoylprotein + NADH | cytosol | 1.8.1.4 | (unknown gene and SMG_RS06600) or unknown genes and SMG_RS06600) | -
GHMT2r: Glycine Hydroxymethyltransferase, Reversible | L-serine + 5,6,7,8-Tetrahydrofolate <=> Glycine + H2O + 5,10-Methylenetetrahydrofolate | cytosol | 2.1.2.1 | 1157475.3.1095.peg | -
GLYAT: glycine C-acetyltransferase | Acetyl-CoA + Glycine <=> L-2-amino-3-oxobutanoic acid + CoA | cytosol | 2.3.1.29 | 1157475.3.1545_4.peg | -
PGCDr: 3-Phospho-D-glycerateNAD+ 2-oxidoreductase | 3-Phospho-D-glycerate + NAD+ <=> 3-phosphonatooxypyruvate(3-) + H+ + NADH | cytosol | 1.1.1.95 | 1157475.3.1055.peg or 1157475.3.1266.peg | -
THRD: L-threonine dehydrogenase | NAD+ + L-threonine => L-2-amino-3-oxobutanoic acid + H+ + NADH | cytosol | 1.1.1.103 | 1157475.3.1544.peg | -

Genes: 1157475.3.460_2.peg, 1157475.3.461.peg, SMG_RS06600, 1157475.3.1095.peg, 1157475.3.1545_4.peg, 1157475.3.1055.peg, 1157475.3.1266.peg, 1157475.3.1544.peg